One subsystem of . (ModelSEED/MicrobiomeNotebooks), a genome-scale metabolic model of Bacteroides uniformis ATCC 8492: 11 reactions and 10 genes.
The model file names no subsystems; reactions are grouped by the subsystem or pathway that their identifiers have in BiGG, VMH, KEGG or MetaCyc, so a group may be only a fragment of its pathway.

reaction | equation | compartment | EC | gene rule | PMID
5-methyltetrahydrofolate:NADP+ oxidoreductase | NADP + 5-Methyltetrahydrofolate ⇌ NADPH + H+ + 5-10-Methylenetetrahydrofolate | cytosol | 1.5.1.20 | DHPHOK_07025 | -
5,10-methylenetetrahydrofolate:NADP+ oxidoreductase | NADP + 5-10-Methylenetetrahydrofolate ⇌ NADPH + 5-10-Methenyltetrahydrofolate | cytosol | 1.5.1.5 | DHPHOK_17435 | -
5,10-Methenyltetrahydrofolate 5-hydrolase(decyclizing) | H2O + 5-10-Methenyltetrahydrofolate ⇌ H+ + 10-Formyltetrahydrofolate | cytosol | 3.5.4.9 | DHPHOK_06645 or DHPHOK_17435 | -
5-Formiminotetrahydrofolate ammonia-lyase (cyclizing) | NH3 + 5-10-Methenyltetrahydrofolate → 2 H+ + 5-Formiminotetrahydrofolate | cytosol | 4.3.1.4 | DHPHOK_06645 | -
rxn03005 | 2 H+ + Tetrahydrofolate + N-Formyl-GAR ⇌ H2O + 5-10-Methenyltetrahydrofolate + GAR | cytosol | 2.1.2.2 | DHPHOK_05705 | -
S-Aminomethyldihydrolipoylprotein:(6S)-tetrahydrofolate aminomethyltransferase (ammonia-forming) | H2O + 5-10-Methenyltetrahydrofolate ⇌ H+ + 5-Formyltetrahydrofolate | cytosol | 2.1.2.10 | DHPHOK_14385 | -
5-Formyltetrahydrofolate cyclo-ligase (ADP-forming) | ATP + 5-Formyltetrahydrofolate → ADP + Phosphate + 5-10-Methenyltetrahydrofolate | cytosol | 6.3.3.2 | DHPHOK_08845 | -
5-methyltetrahydrofolate:NAD+ oxidoreductase | NAD + 5-Methyltetrahydrofolate ⇌ NADH + H+ + 5-10-Methylenetetrahydrofolate | cytosol | 1.5.1.20 | DHPHOK_07025 | -
Formate:tetrahydrofolate ligase (ADP-forming) | ATP + Formate + Tetrahydrofolate → ADP + Phosphate + 10-Formyltetrahydrofolate | cytosol | 6.3.4.3 | DHPHOK_14380 | -
5,6,7,8-Tetrahydrofolate:NADP+ oxidoreductase | NADP + Tetrahydrofolate ⇌ NADPH + H+ + Dihydrofolate | cytosol | 1.5.1.3 | DHPHOK_00910 or DHPHOK_09740 or DHPHOK_19005 | -
Dihydrofolate:NADP+ oxidoreductase | NADP + Dihydrofolate ⇌ NADPH + H+ + Folate | cytosol | 1.5.1.3 | DHPHOK_00910 or DHPHOK_09740 or DHPHOK_19005 | -

Subsystem: One carbon pool by folate